Metabolism of xenobiotics by cytochrome P450 in Bacteroides thetaiotaomicron
Subsystem of 818.23 (emmamglass/PATHGENN), a genome-scale metabolic model of Bacteroides thetaiotaomicron. It holds 20 reactions and 3 genes.
The model file names no subsystems; reactions are grouped by the subsystem or pathway that their identifiers have in BiGG, VMH, KEGG or MetaCyc, so a group may be only a fragment of its pathway.
Identifiers like bfr:BF1290 are KEGG genes, often of other species, which seem to stand in for this genome's matching genes.

1. Trichloroethanol:NAD+ oxidoreductase, EC 1.1.1.1
   Chloral hydrate + NADH + H+ ⇌ Trichloroethanol + H2O + NAD  (cytosol)
   Genes: bfr:BF1290

2. glutathione-S-transferase, EC 2.5.1.18
   2,3-Epoxyaflatoxin B1 + GSH ⇌ Aflatoxin B1exo-8,9-epoxide-GSH  (cytosol)
   Genes: mrm:A7982_02346 or ges:VT84_03795

3. 1,1-Dichloroethylene-Epoxide:Glutathione S-(Chloroepoxyethyl)Transferase [2-(S-Glutathionyl)Acetyl-Chloride-Forming], EC 2.5.1.18
   2,2-Dichlorooxirane + GSH ⇌ 2-(S-Glutathionyl)acetyl chloride + Cl- + H+  (cytosol)
   Genes: mrm:A7982_02346 or ges:VT84_03795

4. Trichloroethene:Glutathione S-(1,2-Dichlorovinyl)Transferase, EC 2.5.1.18
   TCE + GSH ⇌ DCVG + H+ + Cl-  (cytosol)
   Genes: mrm:A7982_02346 or ges:VT84_03795

5. 2-(S-Glutathionyl)Acetyl-Chloride:Glutathione 2-(S-Glutathionyl)Acetyltransferase, EC 2.5.1.18
   GSH + 2-(S-Glutathionyl)acetyl chloride ⇌ 2-(S-Glutathionyl)acetyl glutathione + H+ + Cl-  (cytosol)
   Genes: mrm:A7982_02346 or ges:VT84_03795

6. Chloroacetyl-Chloride:Glutathione S-Chloroacetyltransferase, EC 2.5.1.18
   Chloroacetyl chloride + GSH ⇌ S-(2-Chloroacetyl)glutathione + H+ + Cl-  (cytosol)
   Genes: mrm:A7982_02346 or ges:VT84_03795

7. 1-Nitro-5-Hydroxy-6-Glutathionyl-5,6-Dihydronaphthalene Glutathione-Lyase (Epoxide-Forming), EC 2.5.1.18
   1-Nitronaphthalene-5,6-oxide + GSH ⇌ 1-Nitro-5-hydroxy-6-glutathionyl-5,6-dihydronaphthalene  (cytosol)
   Genes: mrm:A7982_02346 or ges:VT84_03795

8. 1-Nitro-7-Hydroxy-8-Glutathionyl-7,8-Dihydronaphthalene Glutathione-Lyase (Epoxide-Forming), EC 2.5.1.18
   1-Nitronaphthalene-7,8-oxide + GSH ⇌ 1-Nitro-7-hydroxy-8-glutathionyl-7,8-dihydronaphthalene  (cytosol)
   Genes: mrm:A7982_02346 or ges:VT84_03795

9. 2,3-Dihydro-2-S-Glutathionyl-3-Hydroxy Bromobenzene Glutathione-Lyase (Epoxide-Forming), EC 2.5.1.18
   Bromobenzene-2,3-oxide + GSH ⇌ 2,3-Dihydro-2-S-glutathionyl-3-hydroxy bromobenzene  (cytosol)
   Genes: mrm:A7982_02346 or ges:VT84_03795

10. 7,8-dihydro-7-hydroxy-8-S-glutathionyl-benzo[a]pyrene hydrolase, EC 2.5.1.18
   Benzo[a]pyrene-cis-7,8-dihydrodiol + GSH ⇌ 7,8-Dihydro-7-hydroxy-8-S-glutathionyl-benzo[a]pyrene + H2O  (cytosol)
   Genes: mrm:A7982_02346 or ges:VT84_03795

11. (1S)-Hydroxy-(2S)-Glutathionyl-1,2-Dihydronaphthalene Glutathione-Lyase (Epoxide-Forming), EC 2.5.1.18
   (1S,2R)-Naphthalene epoxide + GSH ⇌ (1S)-Hydroxy-(2S)-glutathionyl-1,2-dihydronaphthalene  (cytosol)
   Genes: mrm:A7982_02346 or ges:VT84_03795

12. S-(2,2-Dichloro-1-Hydroxy)Ethyl-Glutathione 2,2-Dichloroacetaldehyde-Lyase (Glutathione-Forming), EC 2.5.1.18
   2,2-Dichloroacetaldehyde + GSH ⇌ S-(2,2-Dichloro-1-hydroxy)ethyl glutathione  (cytosol)
   Genes: mrm:A7982_02346 or ges:VT84_03795

13. 4,5-Dihydro-4-Hydroxy-5-S-Glutathionyl-Benzo[A]Pyrene Glutathione-Lyase (Epoxide-Forming), EC 2.5.1.18
   Benzo[a]pyrene-4,5-oxide + GSH ⇌ 4,5-Dihydro-4-hydroxy-5-S-glutathionyl-benzo[a]pyrene  (cytosol)
   Genes: mrm:A7982_02346 or ges:VT84_03795

14. 2-Bromoacetaldehyde:Glutathione S-(Formylmethyl)Transferase, EC 2.5.1.18
   2-Bromoacetaldehyde + GSH ⇌ HBr + S-(Formylmethyl)glutathione + H+  (cytosol)
   Genes: mrm:A7982_02346 or ges:VT84_03795

15. 1,2-Dibromoethane:Glutathione Ethylenetransferase, EC 2.5.1.18
   1,2-Dibromoethane + GSH ⇌ Glutathione episulfonium ion + H+ + 2 HBr  (cytosol)
   Genes: mrm:A7982_02346 or ges:VT84_03795

16. (1R)-Glutathionyl-(2R)-Hydroxy-1,2-Dihydronaphthalene Glutathione-Lyase (Epoxide-Forming), EC 2.5.1.18
   GSH + (1S,2R)-Naphthalene epoxide ⇌ (1R)-Glutathionyl-(2R)-hydroxy-1,2-dihydronaphthalene  (cytosol)
   Genes: mrm:A7982_02346 or ges:VT84_03795

17. 3,4-Dihydro-3-Hydroxy-4-S-Glutathionyl Bromobenzene Glutathione-Lyase (Epoxide-Forming), EC 2.5.1.18
   Bromobenzene-3,4-oxide + GSH ⇌ 3,4-Dihydro-3-hydroxy-4-S-glutathionyl bromobenzene  (cytosol)
   Genes: mrm:A7982_02346 or ges:VT84_03795

18. 1-Nitro-5-Glutathionyl-6-Hydroxy-5,6-Dihydronaphthalene Glutathione-Lyase (Epoxide-Forming), EC 2.5.1.18
   GSH + 1-Nitronaphthalene-5,6-oxide ⇌ 1-Nitro-5-glutathionyl-6-hydroxy-5,6-dihydronaphthalene  (cytosol)
   Genes: mrm:A7982_02346 or ges:VT84_03795

19. (1R)-Hydroxy-(2R)-Glutathionyl-1,2-Dihydronaphthalene Glutathione-Lyase (Epoxide-Forming), EC 2.5.1.18
   (1R,2S)-Naphthalene epoxide + GSH ⇌ (1R)-Hydroxy-(2R)-glutathionyl-1,2-dihydronaphthalene  (cytosol)
   Genes: mrm:A7982_02346 or ges:VT84_03795

20. 1-Nitro-7-Glutathionyl-8-Hydroxy-7,8-Dihydronaphthalene Glutathione-Lyase (Epoxide-Forming), EC 2.5.1.18
   GSH + 1-Nitronaphthalene-7,8-oxide ⇌ 1-Nitro-7-glutathionyl-8-hydroxy-7,8-dihydronaphthalene  (cytosol)
   Genes: mrm:A7982_02346 or ges:VT84_03795